model_bm_6 (elifesciences-publications/Brugia_metabolic_network): Starch and sucrose metabolism
Organism: an organism or community that the file does not name
6 reactions.
The model file names no subsystems; reactions are grouped by the subsystem or pathway that their identifiers have in BiGG, VMH, KEGG or MetaCyc, so a group may be only a fragment of its pathway.

- H+ + UDP-glucuronate => CO2 + UDP-D-xylose in the cytosol. UDP-D-glucuronate carboxy-lyase (UDP-D-xylose-forming), no gene assigned.
- Orthophosphate + Glycogen => D-Glucose 1-phosphate in the cytosol. 1,4-alpha-D-Glucan:orthophosphate alpha-D-glucosyltransferase, no gene assigned.
- UDP-glucose + alpha-D-Glucose 6-phosphate => UDP + H+ + Trehalose 6-phosphate in the cytosol. trehalose 6-phosphate synthase, no gene assigned.
- H2O + Trehalose 6-phosphate => Orthophosphate + alpha,alpha-Trehalose in the cytosol. Trehalose-6-phosphate phosphohydrolase, no gene assigned.
- H2O + alpha,alpha-Trehalose => 2 D-Glucose in the cytosol. alpha,alpha-trehalose glucohydrolase, no gene assigned.
- ATP + beta-D-Fructose <=> ADP + beta-D-Fructose 6-phosphate in the cytosol. ATP:D-fructose 6-phosphotransferase, no gene assigned.